Cardiolipin Biosynthesis CL(a-13:0/i-16:0/i-24:0/i-21:0)[rac] (PW601467)

Organism: Bos taurus
Category: Metabolic
Propagated by homology from PW456237

Description
Cardiolipin (CL) is an important component of the inner mitochondrial membrane where it constitutes about 20% of the total lipid composition. It is essential for the optimal function of numerous enzymes that are involved in mitochondrial energy metabolism (Wikipedia). Cardiolipin biosynthesis occurs mainly in the mitochondria, but there also exists an alternative synthesis route for CDP-diacylglycerol that takes place in the endoplasmic reticulum. This second route may supplement this pathway. All membrane-localized enzymes are coloured dark green in the image. First, dihydroxyacetone phosphate (or glycerone phosphate) from glycolysis is used by the cytosolic enzyme glycerol-3-phosphate dehydrogenase [NAD(+)] to synthesize sn-glycerol 3-phosphate. Second, the mitochondrial outer membrane enzyme glycerol-3-phosphate acyltransferase esterifies an acyl-group to the sn-1 position of sn-glycerol 3-phosphate to form 1-acyl-sn-glycerol 3-phosphate (lysophosphatidic acid or LPA). Third, the enzyme 1-acyl-sn-glycerol-3-phosphate acyltransferase converts LPA into phosphatidic acid (PA or 1,2-diacyl-sn-glycerol 3-phosphate) by esterifying an acyl-group to the sn-2 position of the glycerol backbone. PA is then transferred to the inner mitochondrial membrane to continue cardiolipin synthesis. Fourth, magnesium-dependent phosphatidate cytidylyltransferase catalyzes the conversion of PA into CDP-diacylglycerol. Fifth, CDP-diacylglycerol--glycerol-3-phosphate 3-phosphatidyltransferase synthesizes phosphatidylglycerophosphate (PGP). Sixth, phosphatidylglycerophosphatase and protein-tyrosine phosphatase dephosphorylates PGP to form phosphatidylglycerol (PG). Last, cardiolipin synthase catalyzes the synthesis of cardiolipin by transferring a phosphatidyl group from a second CDP-diacylglycerol to PG. It requires a divalent metal cation cofactor.

Reactions among these elements
1. Dihydroxyacetone phosphate + NADH => Glycerol 3-phosphate + NAD; enzyme: Glycerol-3-phosphate dehydrogenase [NAD(+)], cytoplasmic (GPD1)
2. Anteisotridecanoyl-CoA + Glycerol 3-phosphate => Coenzyme A + LysoPA(a-13:0/0:0); enzyme: Glycerol-3-phosphate acyltransferase
3. LysoPA(a-13:0/0:0) + Isohexadecanoyl-CoA => PA(a-13:0/i-16:0) + Coenzyme A; enzyme: 1-Acyl-sn-glycerol-3-phosphate acyltransferase epsilon
4. Cytidine triphosphate + PA(a-13:0/i-16:0) => Pyrophosphate + CDP-DG(a-13:0/i-16:0); enzyme: Phosphatidate cytidylyltransferase 2
5. CDP-DG(a-13:0/i-16:0) + Glycerol 3-phosphate => PGP(a-13:0/i-16:0) + Cytidine monophosphate; enzyme: CDP-diacylglycerol--glycerol-3-phosphate 3-phosphatidyltransferase, mitochondrial

Proteins
Glycerol-3-phosphate dehydrogenase [NAD(+)], cytoplasmic (GPD1, Q5EA88); Glycerol-3-phosphate dehydrogenase [NAD(+)], cytoplasmic (GPD1, Q2HJE6); Phosphatidate cytidylyltransferase 2 (CDS2, A0JNC1); CDP-diacylglycerol--glycerol-3-phosphate 3-phosphatidyltransferase, mitochondrial (PGS1, Q2KJ28); Glycerol-3-phosphate acyltransferase; 1-Acyl-sn-glycerol-3-phosphate acyltransferase epsilon; Phosphatidylglycerophosphatase and protein-tyrosine phosphatase 1; Cardiolipin synthase

Genes in the diagram
GPAM, AGPAT4, PTPMT1, CRLS1

Metabolites
Anteisotridecanoyl-CoA; CDP-DG(a-13:0/i-16:0); CDP-DG(i-24:0/i-21:0); Coenzyme A; Cytidine monophosphate; Cytidine triphosphate; Dihydroxyacetone phosphate; Glycerol 3-phosphate; Hydrogen Ion; Isohexadecanoyl-CoA; LysoPA(a-13:0/0:0); NAD; NADH; PA(a-13:0/i-16:0); PG(16:0/16:0); PGP(a-13:0/i-16:0); Phosphate; Pyrophosphate; Water